AGORA2 Bacillus atrophaeus ATCC 9372 2: Fatty acid oxidation
Organism: Bacillus atrophaeus ATCC 9372 2
15 reactions and 25 genes.

- Acetyl-CoA + Butanoyl-CoA <=> 3-Oxohexanoyl-CoA + CoA in the cytosol. acetyl-CoA C-acyltransferase (butanoyl-CoA) (r) (EC 2.3.1.16), encoded by BATR722_RS08440 or BATR722_RS12280 or (AAHT65_RS02290 [WP_003327007.1] or WP_003325490.1 or BATR722_RS12280).
- Acetyl-CoA + Hexanoyl-CoA (n-C6:0CoA) <=> 3-Oxooctanoyl-CoA + CoA in the cytosol. acetyl-CoA C-acyltransferase (hexanoyl-CoA) (r) (EC 2.3.1.16), encoded by BATR722_RS08440 or BATR722_RS12280.
- Acetyl-CoA + Octanoyl-CoA (n-C8:0CoA) <=> 3-Oxodecanoyl-CoA + CoA in the cytosol. acetyl-CoA C-acyltransferase (octanoyl-CoA) (r) (EC 2.3.1.16), encoded by BATR722_RS08440 or BATR722_RS12280.
- Acetyl-CoA + Decanoyl-CoA (n-C10:0CoA) <=> 3-Oxododecanoyl-CoA + CoA in the cytosol. acetyl-CoA C-acyltransferase (decanoyl-CoA) (r) (EC 2.3.1.16), encoded by BATR722_RS08440 or BATR722_RS12280.
- Acetyl-CoA + Dodecanoyl-CoA (n-C12:0CoA) <=> 3-Oxotetradecanoyl-CoA + CoA in the cytosol. acetyl-CoA C-acyltransferase (dodecanoyl-CoA) (r) (EC 2.3.1.16), encoded by BATR722_RS08440 or BATR722_RS12280.
- Acetyl-CoA + Tetradecanoyl-CoA (n-C14:0CoA) <=> 3-oxopalmitoyl-CoA(4-) + CoA in the cytosol. acetyl-CoA C-acyltransferase (tetradecanoyl-CoA) (r) (EC 2.3.1.16), encoded by BATR722_RS08440 or BATR722_RS12280.
- H2O + O-Acylcarnitine <=> R total + L-Carnitine + H+ in the cytosol. O-Acylcarnitine acylhydrolase, encoded by BATR722_RS19585.
- Acetyl-CoA + ATP + Bicarbonate => ADP + H+ + Malonyl-CoA + phosphate in the cytosol. Acetyl Coenzyme A Carboxylase (EC 6.4.1.2), encoded by WP_034718312.1.
- acyl carrier protein + Malonyl-CoA <=> CoA + Malonyl-[acyl-carrier protein] in the cytosol. Malonyl Coenzyme A-Acp Transacylase (EC 2.3.1.85), encoded by BATR722_RS01590 or BATR722_RS02195 or BATR722_RS01595 or WP_003325992.1 or WP_003328979.1 or BATR722_RS16830 or WP_003328849.1 or BATR722_RS01600.
- Malonate + Acetyl-ACP <=> Acetate + Malonyl-[acyl-carrier protein] in the cytosol. acetyl-[acyl-carrier-protein]: malonateS-[acyl-carrier-protein]transferase, encoded by AAHT65_RS00500 [WP_003325043.1].
- acyl carrier protein + Acetyl-CoA <=> Acetyl-ACP + CoA in the cytosol. Acetyl Coenzyme A Acp Transacylase (EC 2.3.1.38), encoded by (BATR722_RS18745 or BATR722_RS18205) and BATR722_RS18750.
- (S)-3-Hydroxyacyl-CoA + NAD+ <=> 3-Oxoacyl-CoA + H+ + NADH in the cytosol. (3S)-3-Hydroxyacyl-CoA:NAD+ oxidoreductase, encoded by WP_003327006.1 or BATR722_RS12285.
- 3-Hydroxybutanoyl-CoA + NADP+ <=> Acetoacetyl-CoA + 2 H+ + NADPH in the cytosol. (S)-3-Hydroxybutanoyl-CoA:NADP+ oxidoreductase, encoded by BATR722_RS08435 or WP_003325491.1.
- H2O + (9S,10S)-10-Hydroxy-9-(phosphonooxy)octadecanoate <=> (9S,10S)-9,10-Dihydroxyoctadecanoate + H+ + phosphate in the cytosol. (9S,10S)-10-hydroxy-9-(phosphonooxy)octadecanoate phosphohydrolase, encoded by WP_003325733.1.
- O2 + Palmitoyl-CoA (n-C16:0CoA) + All-trans-Retinol => Retinyl Palmitate + CoA + H2O in the cytosol. Palmitoyl-CoA:retinol O-acyltransferase, encoded by BATR722_RS00505 or pta [WP_003326463.1].

Genes: AAHT65_RS00500, BATR722_RS08440, BATR722_RS12280, AAHT65_RS02290, WP_003325490.1, BATR722_RS19585, WP_034718312.1, BATR722_RS18745, BATR722_RS18205, BATR722_RS18750, WP_003327006.1, BATR722_RS12285, BATR722_RS08435, WP_003325491.1, WP_003325733.1, BATR722_RS01590, BATR722_RS02195, BATR722_RS01595, WP_003325992.1, WP_003328979.1, BATR722_RS16830, WP_003328849.1, BATR722_RS01600, BATR722_RS00505, pta